De Novo Triacylglycerol Biosynthesis TG(15:0/24:1(15Z)/18:3(6Z,9Z,12Z)) (SMP0017293, PW018168)

Organism: Homo sapiens
Category: Metabolite Pathway / Metabolic

Description
A triglyceride (TG, triacylglycerol, TAG, or triacylglyceride) is an ester derived from glycerol and three fatty acids. Triglycerides are the main constituents of body fat in humans and other animals, as well as vegetable fat. They are also present in the blood to enable the bidirectional transference of adipose fat and blood glucose from the liver, and are a major component of human skin oils. (Wikipedia) De novo biosynthesis of triglycerides is also known as the phosphatidic acid pathway, and it is mainly associated with the liver and adipose tissue. All membrane-localized enzymes are coloured dark green in the image. First, dihydroxyacetone phosphate (or glycerone phosphate) from glycolysis is used by the cytosolic enzyme glycerol-3-phosphate dehydrogenase [NAD(+)] to synthesize sn-glycerol 3-phosphate. Second, the mitochondrial outer membrane enzyme glycerol-3-phosphate acyltransferase esterifies an acyl-group to the sn-1 position of sn-glycerol 3-phosphate to form 1-acyl-sn-glycerol 3-phosphate (lysophosphatidic acid or LPA). The next three steps are localized to the endoplasmic reticulum membrane. The enzyme 1-acyl-sn-glycerol-3-phosphate acyltransferase converts LPA into phosphatidic acid (1,2-diacyl-sn-glycerol 3-phosphate) by esterifying an acyl-group to the sn-2 position of the glycerol backbone. Next, magnesium-dependent phosphatidate phosphatase catalyzes the conversion of phosphatidic acid into diacylglycerol. Last, the enzyme diacylglycerol O-acyltransferase synthesizes triacylglycerol from diacylglycerol and a fatty acyl-CoA.

Reactions and transport
1. NADH + Dihydroxyacetone phosphate + Hydrogen Ion => NAD + Glycerol 3-phosphate; catalysed by Glycerol-3-phosphate dehydrogenase [NAD(+)], cytoplasmic (GPD1)
2. Pentadecanoyl-CoA + Glycerol 3-phosphate => Coenzyme A + LPA(15:0/0:0); catalysed by Glycerol-3-phosphate acyltransferase 1, mitochondrial (GPAM)
3. Nervonoyl-CoA + LPA(15:0/0:0) => Coenzyme A + PA(15:0/24:1(15Z)); catalysed by 1-acyl-sn-glycerol-3-phosphate acyltransferase alpha (AGPAT1)
4. Water + PA(15:0/24:1(15Z)) => DG(15:0/24:1(15Z)/0:0) + Phosphate; catalysed by Phosphatidate phosphatase LPIN1 (LPIN1)
5. DG(15:0/24:1(15Z)/0:0) + gamma-Linolenoyl-CoA => TG(15:0/24:1(15Z)/18:3(6Z,9Z,12Z)) + Coenzyme A; catalysed by Diacylglycerol O-acyltransferase 1 (DGAT1)

Linked pathways
Glycolysis via Dihydroxyacetone phosphate

Proteins
Glycerol-3-phosphate acyltransferase 1, mitochondrial (GPAM, Q9HCL2); Glycerol-3-phosphate dehydrogenase [NAD(+)], cytoplasmic (GPD1, P21695); 1-acyl-sn-glycerol-3-phosphate acyltransferase alpha (AGPAT1, Q99943); Diacylglycerol O-acyltransferase 1 (DGAT1, O75907); Phosphatidate phosphatase LPIN1 (LPIN1, Q14693)

Metabolites
Coenzyme A; DG(15:0/24:1(15Z)/0:0); Dihydroxyacetone phosphate; Glycerol 3-phosphate; Hydrogen Ion; LPA(15:0/0:0); NAD; NADH; Nervonoyl-CoA; PA(15:0/24:1(15Z)); Pentadecanoyl-CoA; Phosphate; TG(15:0/24:1(15Z)/18:3(6Z,9Z,12Z)); Water; gamma-Linolenoyl-CoA

References
PMID 18238778, PMID 21873652, PMID 16214399, PMID 8944226, PMID 24549054, PMID 7772607, PMID 14702039, PMID 17974005